One subsystem of Clostridium_beijerinckii_ATCC_35702_SA-1_SEED_model (marcelo-nd/bacarena_DF), a genome-scale metabolic model of Clostridium beijerinckii ATCC 35702: 7 reactions and 12 genes.
The model file names no subsystems; reactions are grouped by the subsystem or pathway that their identifiers have in BiGG, VMH, KEGG or MetaCyc, so a group may be only a fragment of its pathway.

- NAD + Glycerol <-> NADH + H+ + Glycerone in the cytosol_0. glycerol NAD plus 2 oxidoreductase (EC 1.1.1.6), encoded by (fig|864803.3.peg.2891 or fig|864803.3.peg.2291) or (fig|864803.3.peg.2291 or fig|864803.3.peg.2891).
- ATP + Glycerone <-> ADP + H+ + Glycerone-phosphate in the cytosol_0. ATP:glycerone phosphotransferase (EC 2.7.1.29), encoded by fig|864803.3.peg.4930.
- ATP + Glycerol <-> ADP + H+ + Glycerol-3-phosphate in the cytosol_0. ATP:glycerol 3-phosphotransferase (EC 2.7.1.30), encoded by fig|864803.3.peg.4739.
- NAD + Glycerol <-> NADH + H+ + D-Glyceraldehyde in the cytosol_0. Glycerol:NAD+ oxidoreductase (EC 1.1.1.-, 1.1.1.1, 1.1.1.21), encoded by fig|864803.3.peg.2019 or fig|864803.3.peg.4060 or fig|864803.3.peg.321.
- H2O + NAD + D-Glyceraldehyde -> NADH + 2 H+ + Glycerate in the cytosol_0. D-Glyceraldehyde:NAD+ oxidoreductase (EC 1.2.1.3), encoded by fig|864803.3.peg.2036 or fig|864803.3.peg.761 or fig|864803.3.peg.5187.
- NAD + 1,3-Propanediol <-> NADH + H+ + 3-Hydroxypropanal in the cytosol_0. propane-1,3-diol:NAD+ 1-oxidoreductase (EC 1.1.1.202), encoded by fig|864803.3.peg.4574 or fig|864803.3.peg.4574.
- H2O + DGDG <-> Galactose + MGDG in the cytosol_0. Digalactosyl-diacylglycerol galactohydrolase (EC 3.2.1.22), encoded by fig|864803.3.peg.4073.

Genes: fig|864803.3.peg.2891, fig|864803.3.peg.2291, fig|864803.3.peg.4739, fig|864803.3.peg.2019, fig|864803.3.peg.4060, fig|864803.3.peg.321, fig|864803.3.peg.4574, fig|864803.3.peg.4930, fig|864803.3.peg.4073, fig|864803.3.peg.2036, fig|864803.3.peg.761, fig|864803.3.peg.5187

Subsystem: Glycerolipid metabolism